Cardiolipin Biosynthesis CL(12:0/17:0/i-20:0/21:0) (PW267241)

Organism: Mus musculus
Category: Metabolic
Propagated by homology from PW192751

Summary:
Cardiolipin (CL) is an important component of the inner mitochondrial membrane where it constitutes about 20% of the total lipid composition. It is essential for the optimal function of numerous enzymes that are involved in mitochondrial energy metabolism (Wikipedia). Cardiolipin biosynthesis occurs mainly in the mitochondria, but there also exists an alternative synthesis route for CDP-diacylglycerol that takes place in the endoplasmic reticulum. This second route may supplement this pathway. All membrane-localized enzymes are coloured dark green in the image. First, dihydroxyacetone phosphate (or glycerone phosphate) from glycolysis is used by the cytosolic enzyme glycerol-3-phosphate dehydrogenase [NAD(+)] to synthesize sn-glycerol 3-phosphate. Second, the mitochondrial outer membrane enzyme glycerol-3-phosphate acyltransferase esterifies an acyl-group to the sn-1 position of sn-glycerol 3-phosphate to form 1-acyl-sn-glycerol 3-phosphate (lysophosphatidic acid or LPA). Third, the enzyme 1-acyl-sn-glycerol-3-phosphate acyltransferase converts LPA into phosphatidic acid (PA or 1,2-diacyl-sn-glycerol 3-phosphate) by esterifying an acyl-group to the sn-2 position of the glycerol backbone. PA is then transferred to the inner mitochondrial membrane to continue cardiolipin synthesis. Fourth, magnesium-dependent phosphatidate cytidylyltransferase catalyzes the conversion of PA into CDP-diacylglycerol. Fifth, CDP-diacylglycerol--glycerol-3-phosphate 3-phosphatidyltransferase synthesizes phosphatidylglycerophosphate (PGP). Sixth, phosphatidylglycerophosphatase and protein-tyrosine phosphatase dephosphorylates PGP to form phosphatidylglycerol (PG). Last, cardiolipin synthase catalyzes the synthesis of cardiolipin by transferring a phosphatidyl group from a second CDP-diacylglycerol to PG. It requires a divalent metal cation cofactor.